Propanoate metabolism in Escherichia coli p0305293 3
Subsystem of AGORA2 Escherichia coli p0305293 3, a genome-scale metabolic model of Escherichia coli p0305293 3, version 2.01. It holds 11 reactions and 13 genes.

1. Acetoacetyl Coenzyme A:Acetate Coa-Transferase, EC 6.2.1.16
   Acetoacetate + ATP + CoA => Acetoacetyl-CoA + AMP + Diphosphate  (cytosol)
   Genes: unknown gene and ECP03052933_RS11935

2. Methylmalonyl-CoA mutase, EC 5.4.99.2
   Succinyl-CoA <=> (R)-methylmalonyl-CoA(5-)  (cytosol)
   Genes: ECP03052933_RS17740

3. 2-Oxobutanoate formate lyase, EC 2.3.1.54
   2-Oxobutanoate + CoA => Formate + Propanoyl-CoA  (cytosol)
   Genes: (ECP03052933_RS23395 or ECP03052933_RS06475 or ECP03052933_RS19295) or ECP03052933_RS19295

4. 2-Methylcitrate Synthase, EC 2.3.3.5
   H2O + Oxaloacetate + Propanoyl-CoA => 2-methylcitrate(3-) + CoA + H+  (cytosol)
   Genes: ECP03052933_RS03665

5. 2-methylcitrate dehydratase, EC 4.2.1.79
   2-methylcitrate(3-) => (Z)-but-2-ene-1,2,3-tricarboxylate + H2O  (cytosol)
   Genes: ECP03052933_RS03670

6. 2-methylisocitrate dehydratase, EC 4.2.1.99
   (Z)-but-2-ene-1,2,3-tricarboxylate + H2O => (2S,3R)-3-hydroxybutane-1,2,3-tricarboxylate  (cytosol)

7. methylisocitrate lyase, EC 4.1.3.30
   (2S,3R)-3-hydroxybutane-1,2,3-tricarboxylate <=> Pyruvate + Succinate  (cytosol)
   Genes: ECP03052933_RS03660

8. Phosphate acetyltransferase, EC 2.3.1.8
   phosphate + Propanoyl-CoA => CoA + Propanoyl phosphate  (cytosol)
   Genes: ECP03052933_RS14515

9. Propionate kinase, EC 2.7.2.1
   ADP + Propanoyl phosphate <=> ATP + Propionate  (cytosol)
   Genes: (ECP03052933_RS19300 or ECP03052933_RS14510) or ECP03052933_RS19300

10. Acetate Coenzyme A Ligase (ADP-Forming), EC 6.2.1.13
   ATP + CoA + Propionate => ADP + phosphate + Propanoyl-CoA  (cytosol)
   Genes: ECP03052933_RS03675 and ECP03052933_RS23970

11. Acetyl Coenzyme A Synthase (Propionate), EC 6.2.1.17
   ATP + CoA + Propionate => AMP + Propanoyl-CoA + Diphosphate  (cytosol)
   Genes: ECP03052933_RS03675

Genes: ECP03052933_RS11935, ECP03052933_RS03675, ECP03052933_RS23970, ECP03052933_RS03670, ECP03052933_RS03660, ECP03052933_RS03665, ECP03052933_RS17740, ECP03052933_RS23395, ECP03052933_RS06475, ECP03052933_RS19295, ECP03052933_RS19300, ECP03052933_RS14510, ECP03052933_RS14515